One subsystem of Clostridium difficile CD196 (MrKort/sbml-glpk_converter), a genome-scale metabolic model of Clostridioides difficile CD196: 11 reactions and 9 genes.

1. 3,4-Dihydroxy-2-butanone-4-phosphate synthase, EC 4.1.99.12
   D-ribulose 5-phosphate(2-) => H+ + Formate + 3,4-dihydroxy-2-butanone 4-phosphate  (cytosol)
   Genes: (645462.11.peg.1718 or 645462.11.peg.1717) and (645462.11.peg.1718 or 645462.11.peg.1717)

2. riboflavin synthase, EC 2.5.1.9
   3,4-dihydroxy-2-butanone 4-phosphate + 4-(1-D-Ribitylamino)-5-aminouracil => 2 H2O + phosphate + 6,7-Dimethyl-8-(1-D-ribityl)lumazine  (cytosol)
   Genes: 645462.11.peg.1716

3. riboflavin synthase, EC 2.5.1.9
   2 6,7-Dimethyl-8-(1-D-ribityl)lumazine => 4-(1-D-Ribitylamino)-5-aminouracil + Riboflavin  (cytosol)
   Genes: 645462.11.peg.1719

4. riboflavin kinase, EC 2.7.1.26
   ATP + Riboflavin => H+ + ADP + FMN  (cytosol)
   Genes: 645462.11.peg.1237 and 645462.11.peg.1237

5. FMN adenylyltransferase, EC 2.7.7.2
   H+ + ATP + FMN => FAD + Diphosphate  (cytosol)
   Genes: 645462.11.peg.1237 and 645462.11.peg.1237

6. GTP cyclohydrolase II, EC 3.5.4.25
   3 H2O + GTP => 2 H+ + Diphosphate + Formate + 2,5-Diamino-6-hydroxy-4-(5-phosphoribosylamino)-pyrimidine  (cytosol)
   Genes: 645462.11.peg.1718 or 645462.11.peg.1717

7. diaminohydroxyphosphoribosylaminopyrimidine deaminase, EC 3.5.4.26
   H+ + H2O + 2,5-Diamino-6-hydroxy-4-(5-phosphoribosylamino)-pyrimidine => Ammonium + 5-Amino-6-(5-phosphoribosylamino)uracil  (cytosol)
   Genes: 645462.11.peg.1720 and 645462.11.peg.1720

8. 5-amino-6-(5-phosphoribosylamino)uracil reductase, EC 1.1.1.193
   H+ + NADPH + 5-Amino-6-(5-phosphoribosylamino)uracil => NADP+ + 5-Amino-6-(5-phosphoribitylamino)uracil  (cytosol)
   Genes: 645462.11.peg.1720

9. pyrimidine phosphatase, EC 3.1.3.-
   H2O + 5-Amino-6-(5-phosphoribitylamino)uracil => phosphate + 4-(1-D-Ribitylamino)-5-aminouracil  (cytosol)

10. GTP diphosphokinase, EC 2.7.6.5
   ATP + GTP => H+ + AMP + Guanosine 3-diphosphate 5-triphosphate  (cytosol)
   Genes: 645462.11.peg.2743 or 645462.11.peg.379

11. 5-nucleotidase (dTMP), EC 3.1.3.35, 3.1.3.5, 3.1.3.89
   H2O + NMN => phosphate + N-Ribosylnicotinamide  (cytosol)
   Genes: 645462.11.peg.2530

Genes: 645462.11.peg.1720, 645462.11.peg.1718, 645462.11.peg.1717, 645462.11.peg.1237, 645462.11.peg.2743, 645462.11.peg.379, 645462.11.peg.2530, 645462.11.peg.1716, 645462.11.peg.1719

Subsystem: Vitamin B2 metabolism